One subsystem of Path2Models BMID000000141616, a genome-scale metabolic model of Flavobacterium psychrophilum (strain JIP02/86 / ATCC 49511): 29 reactions and 33 genes.
The model assigns no subsystems; reactions are grouped by the KEGG pathway of their KEGG reaction, so a group may be only a fragment of its pathway. Arrows are two-way because the pipeline did not curate directions.

reaction | equation | compartment | EC | gene rule | PMID
Acetyl-CoA:acetyl-CoA C-acetyltransferase | CoA + acetoacetyl-CoA(4-) <-> 2 acetyl-CoA(4-) | intracellular | 2.3.1.16, 2.3.1.9 | FP0770 or FP1586 | -
acetyl-CoA:enzyme N6-(dihydrolipoyl)lysine S-acetyltransferase | dihydrolipoylprotein + acetyl-CoA(4-) <-> CoA + [Dihydrolipoyllysine-residue acetyltransferase] S-acetyldihydrolipoyllysine | intracellular | 2.3.1.12 | FP1384 or FP0337 or FP0706 or FP1385 or FP1735 | -
R03270 | H(+) + [Dihydrolipoyllysine-residue acetyltransferase] S-acetyldihydrolipoyllysine + Thiamine diphosphate <-> 2-Hydroxyethyl-ThPP + Enzyme N6-(lipoyl)lysine | intracellular | 1.2.4.1 | FP0337 or FP1385 or FP0706 or FP1384 or FP1735 | -
pyruvate:thiamin diphosphate acetaldehydetransferase (decarboxylating) | H(+) + H(+) + pyruvate + Thiamine diphosphate <-> CO(2) + 2-Hydroxyethyl-ThPP | intracellular | 1.2.4.1, 2.2.1.6, 4.1.1.1 | FP0337 or FP1385 or FP0447 or FP0448 or FP0706 or FP1384 or FP1735 or MetaCyc_GJEP_2424_MONOMER | -
ATP:oxaloacetate carboxy-lyase (transphosphorylating;phosphoenolpyruvate-forming) | CO(2) + ADP + phosphoenolpyruvate <-> ATP + oxaloacetate | intracellular | 4.1.1.49 | FP2375 | -
(S)-malate:NAD+ oxidoreductase | H(+) + NADH(2-) + oxaloacetate <-> NAD(+) + (S)-malate | intracellular | 1.1.1.299, 1.1.1.37, 1.1.1.38 | FP0528 or MetaCyc_GJEP_926_MONOMER | -
(S)-malate hydro-lyase (fumarate-forming) | H2O + fumarate(2-) <-> (S)-malate | intracellular | 4.2.1.2 | FP1606 | -
(S)-Malate:NADP+ oxidoreductase(oxaloacetate-decarboxylating) | CO(2) + pyruvate + NADPH <-> NADP(+) + (S)-malate | intracellular | 1.1.1.38, 1.1.1.39, 1.1.1.40, 4.1.1.3 | FP2123 | -
(S)-Malate:(acceptor) oxidoreductase | H(+) + FAD + (S)-malate <-> H(+) + FADH2 + oxaloacetate | intracellular | 1.1.5.4, 1.1.99.16 | FP1752 | -
phosphate:oxaloacetate carboxy-lyase (adding phosphate;phosphoenolpyruvate-forming) | H(+) + oxaloacetate + phosphate <-> CO(2) + H2O + phosphoenolpyruvate | intracellular | 4.1.1.31 | FP2375 | -
(S)-malate:NAD+ oxidoreductase (decarboxylating) | NAD(+) + (S)-malate <-> NADH(2-) + CO(2) + pyruvate | intracellular | 1.1.1.38, 1.1.1.39, 1.1.1.40, 4.1.1.3 | FP2123 | -
pyruvate:ferredoxin 2-oxidoreductase (CoA-acetylating) | H(+) + CO(2) + reduced ferredoxin + acetyl-CoA(4-) <-> CoA + oxidized ferredoxin + pyruvate | intracellular | 1.2.7.-, 1.2.7.1 | FP0337 or FP0706 or FP1384 or FP1385 or FP1735 | -
ATP:pyruvate 2-O-phosphotransferase | pyruvate + ATP <-> H(+) + ADP + phosphoenolpyruvate | intracellular | 2.7.1.40 | FP0204 or FP1409 | -
NTP:pyruvate O2-phosphotransferase | pyruvate + ribonucleoside triphosphate <-> ribonucleoside diphosphate + phosphoenolpyruvate | intracellular | 2.7.1.40 | FP0204 | -
GTP:oxaloacetate carboxy-lyase (adding GTP;phosphoenolpyruvate-forming) | H(+) + oxaloacetate + GTP <-> CO(2) + GDP(2-) + phosphoenolpyruvate | intracellular | 4.1.1.32 | FP2375 | -
ITP:oxaloacetate carboxy-lyase (adding ITP; phosphoenolpyruvate-forming) | H(+) + CO(2) + phosphoenolpyruvate + IDP <-> ITP(3-) + oxaloacetate | intracellular | 4.1.1.32, 4.1.1.49 | FP2375 | -
(S)-malate:NADP+ oxidoreductase | H(+) + oxaloacetate + NADPH <-> NADP(+) + (S)-malate | intracellular | 1.1.1.299, 1.1.1.82 | FP0528 | -
Acetaldehyde:NADP+ oxidoreductase | H2O + NADP(+) + acetaldehyde <-> 2 H(+) + acetate + NADPH | intracellular | 1.2.1.3, 1.2.1.4, 1.2.1.5 | FP0888 or FP2325 | -
Acetaldehyde:NAD+ oxidoreductase | H2O + acetaldehyde + NAD(+) <-> 2 H(+) + NADH(2-) + acetate | intracellular | 1.17.1.4, 1.2.1.18, 1.2.1.19, 1.2.1.21, 1.2.1.22, 1.2.1.24, 1.2.1.28, 1.2.1.3, 1.2.1.31, 1.2.1.32, 1.2.1.36, 1.2.1.39, 1.2.1.41, 1.2.1.46, 1.2.1.47, 1.2.1.48, 1.2.1.5, 1.2.1.69, 1.2.1.8, 1.5.1.12 | FP0888 or FP2325 | -
ATP:acetate adenylyltransferase | H(+) + acetate + ATP <-> diphosphate(3-) + acetyl AMP | intracellular | 6.2.1.1 | FP0942 | -
acetyl adenylate:CoA acetyltransferase | H(+) + AMP + acetyl-CoA(4-) <-> CoA + acetyl AMP | intracellular | 6.2.1.1 | FP0942 | -
Acetate:CoA ligase (ADP-forming) | CoA + acetate + ATP <-> acetyl-CoA(4-) + ADP + phosphate | intracellular | 6.2.1.13 | FP0942 | -
Acetyl-CoA:carbon-dioxide ligase (ADP-forming) | H(+) + malonyl-CoA(5-) + ADP + phosphate <-> acetyl-CoA(4-) + ATP + bicarbonate | intracellular | 6.4.1.2 | FP0322 or FP0613 or FP2377 or FP2378 | -
Acetyl-CoA:formate C-acetyltransferase | CoA + pyruvate <-> acetyl-CoA(4-) + formate | intracellular | 1.97.1.4, 2.3.1.54 | FP0337 or FP0706 or FP1384 or FP1385 or FP1735 | -
acetaldehyde:NAD+ oxidoreductase (CoA-acetylating) | H(+) + NADH(2-) + acetyl-CoA(4-) <-> CoA + acetaldehyde + NAD(+) | intracellular | 1.2.1.10 | - | -
enzyme N6-(dihydrolipoyl)lysine:NAD+ oxidoreductase | H(+) + NADH(2-) + Enzyme N6-(lipoyl)lysine <-> dihydrolipoylprotein + NAD(+) | intracellular | 1.8.1.4 | FP0706 or FP1735 or FP0590 or FP2408 or FP2409 or FP1028 or FP0337 or FP1384 or FP1385 | -
ATP:pyruvate,water phosphotransferase | H2O + pyruvate + ATP <-> 2 H(+) + AMP + phosphoenolpyruvate + phosphate | intracellular | 2.7.9.2 | FP0204 | -
(R)-S-Lactoylglutathione methylglyoxal-lyase (isomerizing) | methylglyoxal + glutathione <-> (R)-S-lactoylglutathionate(1-) | intracellular | 4.4.1.5 | FP2346 | -
Succinate:ubiquinone oxidoreductase | succinate(2-) + Ubiquinone <-> Ubiquinol + fumarate(2-) | intracellular | 1.3.5.1 | FP0092 or FP0093 or FP0095 | -

Subsystem: Pyruvate metabolism